Bdivergens1802A (maureencarey/paradigm): Cysteine Metabolism
Organism: an organism or community that the file does not name
11 reactions and 12 genes.
The model file names no subsystems; reactions are grouped by the subsystem or pathway that their identifiers have in BiGG, VMH, KEGG or MetaCyc, so a group may be only a fragment of its pathway.

1. Alanyl aminopeptidase (cys-gly), EC 3.4.11.1, 3.4.11.2, 3.4.13.18, 3.4.11.23, 3.4.13.-
   Cys Gly + H2O => L-Cysteine + Glycine  (cytoplasm)
   Genes: Bdiv_000460c-t42_1-p1 or Bdiv_008880c-t42_1-p1 or Bdiv_027240c-t42_1-p1

2. Cysteine transaminase, EC 2.6.1.3, 2.6.1.1
   2-Oxoglutarate + L-Cysteine => L-Glutamate + Mercaptopyruvate  (cytoplasm)

3. Aspartate aminotransferase, cysteine forming, EC 2.6.1.3, 2.6.1.1
   L-Glutamate + Mercaptopyruvate => 2-Oxoglutarate + L-Cysteine  (cytoplasm)
   Genes: Bdiv_016290-t42_1-p1

4. L-Cysteate:2-oxoglutarate aminotransferase, EC 2.6.1.1
   L-Cysteate + 2-Oxoglutarate => 3-Sulfopyruvate + L-Glutamate  (cytoplasm)

5. Aspartate aminotransferase, cysteine forming, mitochondria, EC 2.6.1.3, 2.6.1.1
   L-Glutamate + Mercaptopyruvate => 2-Oxoglutarate + L-Cysteine  (cytoplasm)
   Genes: Bdiv_016290-t42_1-p1

6. Aspartate aminotransferase, glutamate forming, EC 2.6.1.1
   3-Sulfino-L-alanine + 2-Oxoglutarate => 3-Sulfinopyruvate + L-Glutamate  (cytoplasm)
   Genes: Bdiv_016290-t42_1-p1

7. Aspartate aminotransferase, glutamate forming, mitochondria, EC 2.6.1.1
   3-Sulfino-L-alanine + 2-Oxoglutarate => 3-Sulfinopyruvate + L-Glutamate  (cytoplasm)
   Genes: Bdiv_016290-t42_1-p1

8. Sulfate adenyltransferase, EC 2.7.7.4
   ATP + GTP + H2O + Sulfate => Adenosine 5'-phosphosulfate + GDP + Phosphate + Diphosphate  (cytoplasm)
   Genes: Bdiv_010210c-t42_1-p1 or Bdiv_012320-t42_1-p1 or Bdiv_014880c-t42_1-p1 or Bdiv_030590-t42_1-p1 or Bdiv_040020-t42_1-p1

9. Adenylyl-sulfate kinase, EC 2.7.1.25
   Adenosine 5'-phosphosulfate + ATP => ADP + H+ + 3'-Phosphoadenylyl sulfate  (cytoplasm)
   Genes: Bdiv_012320-t42_1-p1

10. Phosphoadenylyl-sulfate reductase (thioredoxin), EC 1.8.4.8
   3'-Phosphoadenylyl sulfate + Reduced thioredoxin => 2 H+ + Adenosine 3',5'-bisphosphate + Sulfite + Oxidized thioredoxin  (cytoplasm)
   Genes: Bdiv_009640c-t42_1-p1 or Bdiv_021830-t42_1-p1

11. Phosphoadenylyl-sulfate reductase (glutaredoxin), EC 1.8.4.8
   Glutaredoxin (reduced) + 3'-Phosphoadenylyl sulfate => Glutaredoxin (oxidized) + 2 H+ + Adenosine 3',5'-bisphosphate + Sulfite  (cytoplasm)
   Genes: Bdiv_009120-t42_1-p1